One subsystem of EMBL GEMs Alistipes obesi, a genome-scale metabolic model of Alistipes obesi: 4 reactions and 1 gene.
The model file names no subsystems; reactions are grouped by the subsystem or pathway that their identifiers have in BiGG, VMH, KEGG or MetaCyc, so a group may be only a fragment of its pathway.

reaction | equation | compartment | EC | gene rule | PMID
4-hydroxybenzoate--coenzyme A ligase | 4-Hydroxybenzoate + ATP + CoA → AMP + Diphosphate + 4 hydroxybenoyl CoA | cytosol | 6.2.1.27 | - | -
Succinyl:4-hydroxybenzoate CoA transferase | 4-Hydroxybenzoate + Succinyl-CoA ⇌ Succinate + 4 hydroxybenoyl CoA | cytosol | - | FMF02_RS09035 [WP_019130086_1] | -
Succinyl:benzoate CoA transferase | 4 H+ + Succinyl-CoA + Benzoate ⇌ Succinate + Benzoyl-CoA | cytosol | - | FMF02_RS09035 [WP_019130086_1] | -
Benzoylsuccinyl-CoA thiolase | CoA + 4 H+ + O-Succinylbenzoyl-CoA ⇌ Succinyl-CoA + Benzoyl-CoA | cytosol | - | - | -

Subsystem: Aromatic Compound degradation